SRR9205541.asm1 (Gibbons-Lab/2021_microbiome_course_data): Glycine, serine and threonine metabolism
Organism: an organism or community that the file does not name
7 reactions and 9 genes.
The model file names no subsystems; reactions are grouped by the subsystem or pathway that their identifiers have in BiGG, VMH, KEGG or MetaCyc, so a group may be only a fragment of its pathway.

- Choline + NADP+ -> Betaine aldehyde + H+ + NADPH in the cytosol. CHOLD3, encoded by k141_19_87 or k141_30_23.
- Betaine aldehyde + H2O + NAD+ -> Glycine betaine + 2 H+ + NADH in the cytosol. Betaine-aldehyde dehydrogenase (EC 1.2.1.8), no gene assigned.
- Glycine + H+ + Lipoylprotein S2X -> S Aminomethyldihydrolipoylprotein CH6NS2X + CO2 in the cytosol. Glycine-cleavage complex (EC 1.4.4.2), encoded by k141_60_262 or (k141_19_208 and k141_60_262) or (k141_60_262 and k141_60_323) or (k141_60_262 and k141_60_323 and k141_65_172).
- 2-Oxobutanoate + CoA + NAD+ -> CO2 + NADH + Propanoyl-CoA in the cytosol. 2-Oxobutanoate dehydrogenase, cytosolic, encoded by k141_41_1 or k141_65_172.
- L-Serine -> 2-aminoprop-2-enoate + H2O + H+ in the cytosol. SERDA, encoded by k141_19_159.
- 2-aminoprop-2-enoate + H2O + H+ -> Ammonium + Pyruvate in the cytosol. APDH, no gene assigned.
- L-Serine <-> D-Serine in the cytosol. Serine racemase (EC 5.1.1.10, 5.1.1.18), encoded by k141_64_40.

Genes: k141_19_87, k141_30_23, k141_60_262, k141_19_208, k141_60_323, k141_65_172, k141_41_1, k141_19_159, k141_64_40